2702.107 (emmamglass/Gardnerella_Pangenome): Terpenoid backbone biosynthesis
Organism: Gardnerella vaginalis
9 reactions and 7 genes.
The model file names no subsystems; reactions are grouped by the subsystem or pathway that their identifiers have in BiGG, VMH, KEGG or MetaCyc, so a group may be only a fragment of its pathway.
Identifiers like gvg:HMPREF0421_21152 are KEGG genes, often of other species, which seem to stand in for this genome's matching genes.

1. Atp:(R)-5-Diphosphomevalonate Carboxy-Lyase (Adding Atp; Isopentenyl-Diphosphate-Forming) (rxn00829_c), EC 4.1.1.33
   5-diphosphomevalonate + ATP -> Isopentenyldiphosphate + ADP + Phosphate + CO2  (cytosol)
   Genes: gvg:HMPREF0421_21152

2. Di-Trans,Poly-Cis-Decaprenyl-Diphosphate:Isopentenyl-Diphosphate (rxn32376_c), EC 2.5.1.31
   trans,trans,cis-Geranylgeranyl diphosphate + 7 Isopentenyldiphosphate -> 7 PPi + 7 H+ + Bactoprenyl diphosphate  (cytosol)
   Genes: gvg:HMPREF0421_20508

3. Isopentenylpyrophosphate Isomerase (rxn19936_c), EC 5.3.3.2
   Isopentenyldiphosphate <-> DMAPP  (cytosol)
   Genes: piv:NCTC13079_01562 or gvg:HMPREF0421_21151

4. (2E,6E)-farnesyl diphosphate synthetase (rxn38135_c), EC 2.5.1.1
   Isopentenyldiphosphate + DMAPP -> PPi + H+ + Geranyldiphosphate  (cytosol)
   Genes: gvg:HMPREF0421_20604

5. (2E,6E)-farnesyl diphosphate synthase (rxn38104_c), EC 2.5.1.10
   Geranyldiphosphate + Isopentenyldiphosphate -> Farnesyldiphosphate + PPi + H+  (cytosol)
   Genes: gvg:HMPREF0421_20604

6. Trans,Trans-Farnesyl-Diphosphate:Isopentenyl-Diphosphate Farnesyltranstransferase (rxn38099_c), EC 2.5.1.29
   Isopentenyldiphosphate + Farnesyldiphosphate -> Geranylgeranyl diphosphate + PPi + H+  (cytosol)
   Genes: gvg:HMPREF0421_20604

7. Hydroxymethylglutaryl-Coa Reductase (rxn37685_c), EC 1.1.1.88
   2 NAD + CoA + Mevalonic acid <-> HMG-CoA + 2 NADH + 2 H+  (cytosol)
   Genes: gvg:HMPREF0421_21108

8. (E)-4-hydroxy-3-methylbut-2-en-1-yl diphosphate reductase (rxn26481_c), EC 1.17.1.2
   1-Hydroxy-2-methyl-2-butenyl 4-diphosphate + NADH + H+ -> H2O + NAD + DMAPP  (cytosol)
   Genes: tfr:BR63_04245

9. (E)-4-hydroxy-3-methylbut-2-en-1-yl diphosphate reductase (rxn19956_c), EC 1.17.1.2
   NADPH + H+ + 1-Hydroxy-2-methyl-2-butenyl 4-diphosphate -> H2O + NADP + Isopentenyldiphosphate  (cytosol)
   Genes: tfr:BR63_04245